One subsystem of PlantCoreMetabolism v1.3.0 (NAMlab/PlantEd), a genome-scale metabolic model of an organism or community that the file does not name: 12 reactions.

1. GLUTKIN-RXN:Glutamate 5-kinase, EC 2.7.2.11
   GLT + ATP -> 0.76 H+ + L-GLUTAMATE-5-P + ADP  (cytoplasm)

2. SPONTPRO-RXN:NIL
   L GLUTAMATE GAMMA SEMIALDEHYDE <-> H+ + L-DELTA-PYRROLINE_5-CARBOXYLATE + H2O  (mitochondrion)

3. SPONTPRO-RXN:NIL
   L-GLUTAMATE-GAMMA-SEMIALDEHYDE_c <-> L-DELTA1-PYRROLINE-5-CARBOXYLATE_c + H2O  (cytoplasm)

4. PYRROLINECARBREDUCT-RXN:Pyrroline-5-carboxylate reductase, EC 1.5.1.2
   H+ + NADPH + L-DELTA1-PYRROLINE-5-CARBOXYLATE_c -> NADP + PRO  (cytoplasm)

5. GLUTKIN-RXN:Glutamate 5-kinase, EC 2.7.2.11
   GLT + ATP -> 0.76 H+ + L-GLUTAMATE-5-P + ADP  (cytoplasm)

6. SPONTPRO-RXN:NIL
   L GLUTAMATE GAMMA SEMIALDEHYDE <-> H+ + L-DELTA-PYRROLINE_5-CARBOXYLATE + H2O  (mitochondrion)

7. SPONTPRO-RXN:NIL
   L-GLUTAMATE-GAMMA-SEMIALDEHYDE_c <-> L-DELTA1-PYRROLINE-5-CARBOXYLATE_c + H2O  (cytoplasm)

8. PYRROLINECARBREDUCT-RXN:Pyrroline-5-carboxylate reductase, EC 1.5.1.2
   L-DELTA1-PYRROLINE-5-CARBOXYLATE_c + H+ + NADPH -> NADP + PRO  (cytoplasm)

9. GLUTKIN-RXN:Glutamate 5-kinase, EC 2.7.2.11
   GLT + ATP -> 0.76 H+ + L-GLUTAMATE-5-P + ADP  (cytoplasm)

10. SPONTPRO-RXN:NIL
   L GLUTAMATE GAMMA SEMIALDEHYDE <-> H+ + L-DELTA-PYRROLINE_5-CARBOXYLATE + H2O  (mitochondrion)

11. SPONTPRO-RXN:NIL
   L-GLUTAMATE-GAMMA-SEMIALDEHYDE_c <-> L-DELTA1-PYRROLINE-5-CARBOXYLATE_c + H2O  (cytoplasm)

12. PYRROLINECARBREDUCT-RXN:Pyrroline-5-carboxylate reductase, EC 1.5.1.2
   L-DELTA1-PYRROLINE-5-CARBOXYLATE_c + H+ + NADPH -> NADP + PRO  (cytoplasm)

Subsystem: prolinebiosynthesisI